Cardiolipin Biosynthesis CL(20:4(5Z,8Z,11Z,14Z)/18:2(9Z,11Z)/20:4(5Z,8Z,11Z,14Z)/18:1(9Z)) (SMP0241817)

Organism: Homo sapiens
Category: Metabolite Pathway / Metabolic

Reactions among these elements:
1. Dihydroxyacetone phosphate + NADH => Glycerol 3-phosphate + NAD; catalyst: Glycerol-3-phosphate dehydrogenase [NAD(+)], cytoplasmic (GPD1)
2. Arachidonyl-CoA + Glycerol 3-phosphate => Coenzyme A + LysoPA(20:4(5Z,8Z,11Z,14Z)/0:0); catalyst: Glycerol-3-phosphate acyltransferase (GPAM)

Proteins:
Glycerol-3-phosphate dehydrogenase [NAD(+)], cytoplasmic (GPD1, P21695); 1-Acyl-sn-glycerol-3-phosphate acyltransferase epsilon (AGPAT5, Q9NUQ2); Phosphatidate cytidylyltransferase 2 (CDS2, O95674); CDP-diacylglycerol--glycerol-3-phosphate 3-phosphatidyltransferase, mitochondrial (PGS1, Q32NB8); Phosphatidylglycerophosphatase and protein-tyrosine phosphatase 1 (PTPMT1, Q8WUK0); Cardiolipin synthase (CRLS1, Q9UJA2); Glycerol-3-phosphate acyltransferase

Genes in the diagram:
GPAM

Metabolites:
(9Z,11Z)-Octadecadienoyl-CoA; Arachidonyl-CoA; CDP-DG(20:4(5Z,8Z,11Z,14Z)/18:1(9Z)); Coenzyme A; Cytidine monophosphate; Cytidine triphosphate; Dihydroxyacetone phosphate; Glycerol 3-phosphate; Hydrogen Ion; LysoPA(20:4(5Z,8Z,11Z,14Z)/0:0); NAD; NADH; PG(16:0/16:0); Phosphate; Pyrophosphate; Water

Description:
Cardiolipin (CL) is an important component of the inner mitochondrial membrane where it constitutes about 20% of the total lipid composition. It is essential for the optimal function of numerous enzymes that are involved in mitochondrial energy metabolism (Wikipedia). Cardiolipin biosynthesis occurs mainly in the mitochondria, but there also exists an alternative synthesis route for CDP-diacylglycerol that takes place in the endoplasmic reticulum. This second route may supplement this pathway. All membrane-localized enzymes are coloured dark green in the image. First, dihydroxyacetone phosphate (or glycerone phosphate) from glycolysis is used by the cytosolic enzyme glycerol-3-phosphate dehydrogenase [NAD(+)] to synthesize sn-glycerol 3-phosphate. Second, the mitochondrial outer membrane enzyme glycerol-3-phosphate acyltransferase esterifies an acyl-group to the sn-1 position of sn-glycerol 3-phosphate to form 1-acyl-sn-glycerol 3-phosphate (lysophosphatidic acid or LPA). Third, the enzyme 1-acyl-sn-glycerol-3-phosphate acyltransferase converts LPA into phosphatidic acid (PA or 1,2-diacyl-sn-glycerol 3-phosphate) by esterifying an acyl-group to the sn-2 position of the glycerol backbone. PA is then transferred to the inner mitochondrial membrane to continue cardiolipin synthesis. Fourth, magnesium-dependent phosphatidate cytidylyltransferase catalyzes the conversion of PA into CDP-diacylglycerol. Fifth, CDP-diacylglycerol--glycerol-3-phosphate 3-phosphatidyltransferase synthesizes phosphatidylglycerophosphate (PGP). Sixth, phosphatidylglycerophosphatase and protein-tyrosine phosphatase dephosphorylates PGP to form phosphatidylglycerol (PG). Last, cardiolipin synthase catalyzes the synthesis of cardiolipin by transferring a phosphatidyl group from a second CDP-diacylglycerol to PG. It requires a divalent metal cation cofactor.

References:
PMID 16678169, PMID 21173190, PMID 22409430, PMID 18238778, PMID 16460752, PMID 24549054, PMID 7772607, PMID 14702039, PMID 17974005